One subsystem of Mergem of  translated to metanetx (mergem v1.1.0) (natJimenez/eukaryo_methods), a genome-scale metabolic model of an organism or community that the file does not name: 3 reactions and 5 genes.

- ATP + acetyl-CoA + hydrogencarbonate → ADP + phosphate + malonyl-CoA + H+ in the cytosol. acetyl-CoA carboxylase, encoded by gp_EGV__NINE____FOUR____NINE____TWO____ZERO______FOUR____SIX______ONE__ or gp_EGW__ONE____ZERO____SIX____TWO____ONE______FOUR____SIX______ONE__ or gp_EGV__NINE____SEVEN____THREE____SEVEN____TWO______FOUR____SIX______ONE__.
- malonyl-CoA + a soluble [acyl-carrier protein] → CoA + a malonyl-[acp] in the cytosol. [acyl-carrier-protein] S-malonyltransferase, encoded by gp_EGW__ZERO____THREE____THREE____TWO____ZERO______FOUR____SIX______ONE__.
- an acetyl-[acp] + a malonyl-[acp] + H+ → a soluble [acyl-carrier protein] + an acetoacetyl-[acp] + CO2 in the cytosol. acetoacetyl-[acp] synthase, encoded by gp_EGV__NINE____TWO____TWO____SIX____ONE______FOUR____SIX______ONE__.

Subsystem: octanoyl-[acyl-carrier protein] biosynthesis (mitochondria, yeast)